Butanoate metabolism in Eubacterium eligens ATCC 27750
Subsystem of EMBL GEMs Eubacterium eligens ATCC 27750, a genome-scale metabolic model of Eubacterium eligens ATCC 27750. It holds 3 reactions and 2 genes.
The model file names no subsystems; reactions are grouped by the subsystem or pathway that their identifiers have in BiGG, VMH, KEGG or MetaCyc, so a group may be only a fragment of its pathway.

reaction | equation | compartment | EC | gene rule | PMID
ACTD: Acetoin dehydrogenase | Nicotinamide adenine dinucleotide + R Acetoin → H+ + Nicotinamide adenine dinucleotide - reduced + Diacetyl | cytosol | 1.1.1.303 | EUBELI_RS03385 [WP_012738951_1] | -
ACTDa: Acetoin dehydrogenase | Nicotinamide adenine dinucleotide phosphate + R Acetoin → H+ + Nicotinamide adenine dinucleotide phosphate - reduced + Diacetyl | cytosol | - | EUBELI_RS03385 [WP_012738951_1] | -
HCO3E: HCO3 equilibration reaction | CO2 + H2O ⇌ H+ + Bicarbonate | cytosol | 4.2.1.1 | EUBELI_RS13200 [WP_012740887_1] (can also be spontaneous) | -

Genes: EUBELI_RS03385, EUBELI_RS13200